# Metabolic pathways - Aggregatibacter segnis (part 1 of 5)
KEGG pathway aseg01100
Organism: Aggregatibacter segnis (Prokaryotes > Bacteria > other Gammaproteobacteria > Aggregatibacter)
Genes are placed on KEGG's reference pathway by orthology. The organism may not use every step.
Class: Pathway map

Fatty acid biosynthesis, elongation (module M00083, complete in this genome)
Step 1: Acetyl-[acyl-carrier protein] + Malonyl-[acyl-carrier protein] <=> Acetoacetyl-[acp]. Acetyl-[acyl-carrier protein] + Malonyl-[acyl-carrier protein] <=> Acetoacetyl-[acp] + CO2 + Acyl-carrier protein (R04355, EC 2.3.1.179, 2.3.1.41). Catalysed by 3-oxoacyl-[acyl-carrier-protein] synthase I: fabF_1 (NCTC10977_00673), fabF_3 (NCTC10977_00678), fabB (NCTC10977_01030); 3-oxoacyl-[acyl-carrier-protein] synthase II: fabF_2 (NCTC10977_00676).
Step 2: Acetoacetyl-[acp] <=> (3R)-3-Hydroxybutanoyl-[acyl-carrier protein]. (3R)-3-Hydroxybutanoyl-[acyl-carrier protein] + NADP+ <=> Acetoacetyl-[acp] + NADPH + H+ (R04533, EC 1.1.1.100). Catalysed by 3-oxoacyl-[acyl-carrier protein] reductase: fabG_1 (NCTC10977_00675), fabG_2 (NCTC10977_00811).
Step 3: (3R)-3-Hydroxybutanoyl-[acyl-carrier protein] <=> But-2-enoyl-[acyl-carrier protein]. (3R)-3-Hydroxybutanoyl-[acyl-carrier protein] <=> But-2-enoyl-[acyl-carrier protein] + H2O (R04428, EC 4.2.1.59). Catalysed by 3-hydroxyacyl-[acyl-carrier protein] dehydratase / trans-2-decenoyl-[acyl-carrier protein] isomerase: fabA (NCTC10977_01500); 3-hydroxyacyl-[acyl-carrier-protein] dehydratase: fabZ (NCTC10977_00778).
Step 4: But-2-enoyl-[acyl-carrier protein] <=> Butyryl-[acp]. Butyryl-[acp] + NAD+ <=> But-2-enoyl-[acyl-carrier protein] + NADH + H+ (R04429, EC 1.3.1.9). Catalysed by enoyl-[acyl-carrier protein] reductase I: fabI (NCTC10977_01784). Alternatively: Butyryl-[acp] + NADP+ <=> But-2-enoyl-[acyl-carrier protein] + NADPH + H+ (R04430, EC 1.3.1.10). Catalysed by enoyl-[acyl-carrier protein] reductase I: fabI.
Step 5: Butyryl-[acp] + Malonyl-[acyl-carrier protein] <=> 3-Oxohexanoyl-[acp]. Butyryl-[acp] + Malonyl-[acyl-carrier protein] <=> 3-Oxohexanoyl-[acp] + CO2 + Acyl-carrier protein (R04952, EC 2.3.1.179, 2.3.1.41). Catalysed by 3-oxoacyl-[acyl-carrier-protein] synthase I: fabF_1, fabF_3, fabB; 3-oxoacyl-[acyl-carrier-protein] synthase II: fabF_2.
Step 6: 3-Oxohexanoyl-[acp] <=> (3R)-3-Hydroxyhexanoyl-[acyl-carrier protein]. (3R)-3-Hydroxyhexanoyl-[acyl-carrier protein] + NADP+ <=> 3-Oxohexanoyl-[acp] + NADPH + H+ (R04953, EC 1.1.1.100). Catalysed by 3-oxoacyl-[acyl-carrier protein] reductase: fabG_1, fabG_2.
Step 7: (3R)-3-Hydroxyhexanoyl-[acyl-carrier protein] <=> trans-Hex-2-enoyl-[acp]. (3R)-3-Hydroxyhexanoyl-[acyl-carrier protein] <=> trans-Hex-2-enoyl-[acp] + H2O (R04954, EC 4.2.1.59). Catalysed by 3-hydroxyacyl-[acyl-carrier protein] dehydratase / trans-2-decenoyl-[acyl-carrier protein] isomerase: fabA; 3-hydroxyacyl-[acyl-carrier-protein] dehydratase: fabZ.
Step 8: trans-Hex-2-enoyl-[acp] <=> Hexanoyl-[acp]. Hexanoyl-[acp] + NAD+ <=> trans-Hex-2-enoyl-[acp] + NADH + H+ (R04955, EC 1.3.1.9). Catalysed by enoyl-[acyl-carrier protein] reductase I: fabI. Alternatively: Hexanoyl-[acp] + NADP+ <=> trans-Hex-2-enoyl-[acp] + NADPH + H+ (R04956, EC 1.3.1.10). Catalysed by enoyl-[acyl-carrier protein] reductase I: fabI.
Step 9: Hexanoyl-[acp] + Malonyl-[acyl-carrier protein] <=> 3-Oxooctanoyl-[acp]. Hexanoyl-[acp] + Malonyl-[acyl-carrier protein] <=> 3-Oxooctanoyl-[acp] + CO2 + Acyl-carrier protein (R04957, EC 2.3.1.179, 2.3.1.41). Catalysed by 3-oxoacyl-[acyl-carrier-protein] synthase I: fabF_1, fabF_3, fabB; 3-oxoacyl-[acyl-carrier-protein] synthase II: fabF_2.
Step 10: 3-Oxooctanoyl-[acp] <=> (3R)-3-Hydroxyoctanoyl-[acyl-carrier protein]. (3R)-3-Hydroxyoctanoyl-[acyl-carrier protein] + NADP+ <=> 3-Oxooctanoyl-[acp] + NADPH + H+ (R04536, EC 1.1.1.100). Catalysed by 3-oxoacyl-[acyl-carrier protein] reductase: fabG_1, fabG_2.
Step 11: (3R)-3-Hydroxyoctanoyl-[acyl-carrier protein] <=> trans-Oct-2-enoyl-[acp]. (3R)-3-Hydroxyoctanoyl-[acyl-carrier protein] <=> trans-Oct-2-enoyl-[acp] + H2O (R04537, EC 4.2.1.59). Catalysed by 3-hydroxyacyl-[acyl-carrier protein] dehydratase / trans-2-decenoyl-[acyl-carrier protein] isomerase: fabA; 3-hydroxyacyl-[acyl-carrier-protein] dehydratase: fabZ.
Step 12: trans-Oct-2-enoyl-[acp] <=> Octanoyl-[acp]. Octanoyl-[acp] + NAD+ <=> trans-Oct-2-enoyl-[acp] + NADH + H+ (R04958, EC 1.3.1.9). Catalysed by enoyl-[acyl-carrier protein] reductase I: fabI. Alternatively: Octanoyl-[acp] + NADP+ <=> trans-Oct-2-enoyl-[acp] + NADPH + H+ (R04959, EC 1.3.1.10). Catalysed by enoyl-[acyl-carrier protein] reductase I: fabI.
Step 13: Octanoyl-[acp] + Malonyl-[acyl-carrier protein] <=> 3-Oxodecanoyl-[acp]. Octanoyl-[acp] + Malonyl-[acyl-carrier protein] <=> 3-Oxodecanoyl-[acp] + CO2 + Acyl-carrier protein (R04960, EC 2.3.1.179, 2.3.1.41). Catalysed by 3-oxoacyl-[acyl-carrier-protein] synthase I: fabF_1, fabF_3, fabB; 3-oxoacyl-[acyl-carrier-protein] synthase II: fabF_2.
Step 14: 3-Oxodecanoyl-[acp] <=> (3R)-3-Hydroxydecanoyl-[acyl-carrier protein]. (3R)-3-Hydroxydecanoyl-[acyl-carrier protein] + NADP+ <=> 3-Oxodecanoyl-[acp] + NADPH (R04534, EC 1.1.1.100). Catalysed by 3-oxoacyl-[acyl-carrier protein] reductase: fabG_1, fabG_2.
Step 15: (3R)-3-Hydroxydecanoyl-[acyl-carrier protein] <=> trans-Dec-2-enoyl-[acp]. (3R)-3-Hydroxydecanoyl-[acyl-carrier protein] <=> trans-Dec-2-enoyl-[acp] + H2O (R04535, EC 4.2.1.59). Catalysed by 3-hydroxyacyl-[acyl-carrier protein] dehydratase / trans-2-decenoyl-[acyl-carrier protein] isomerase: fabA; 3-hydroxyacyl-[acyl-carrier-protein] dehydratase: fabZ.
Step 16: trans-Dec-2-enoyl-[acp] <=> Decanoyl-[acp]. Decanoyl-[acp] + NAD+ <=> trans-Dec-2-enoyl-[acp] + NADH + H+ (R04961, EC 1.3.1.9). Catalysed by enoyl-[acyl-carrier protein] reductase I: fabI. Alternatively: Decanoyl-[acp] + NADP+ <=> trans-Dec-2-enoyl-[acp] + NADPH + H+ (R04962, EC 1.3.1.10). Catalysed by enoyl-[acyl-carrier protein] reductase I: fabI.
Step 17: Decanoyl-[acp] + Malonyl-[acyl-carrier protein] <=> 3-Oxododecanoyl-[acp]. Decanoyl-[acp] + Malonyl-[acyl-carrier protein] <=> 3-Oxododecanoyl-[acp] + CO2 + Acyl-carrier protein (R04963, EC 2.3.1.179, 2.3.1.41). Catalysed by 3-oxoacyl-[acyl-carrier-protein] synthase I: fabF_1, fabF_3, fabB; 3-oxoacyl-[acyl-carrier-protein] synthase II: fabF_2.
Step 18: 3-Oxododecanoyl-[acp] <=> (3R)-3-Hydroxydodecanoyl-[acyl-carrier protein]. (3R)-3-Hydroxydodecanoyl-[acyl-carrier protein] + NADP+ <=> 3-Oxododecanoyl-[acp] + NADPH + H+ (R04964, EC 1.1.1.100). Catalysed by 3-oxoacyl-[acyl-carrier protein] reductase: fabG_1, fabG_2.
Step 19: (3R)-3-Hydroxydodecanoyl-[acyl-carrier protein] <=> trans-Dodec-2-enoyl-[acp]. (3R)-3-Hydroxydodecanoyl-[acyl-carrier protein] <=> trans-Dodec-2-enoyl-[acp] + H2O (R04965, EC 4.2.1.59). Catalysed by 3-hydroxyacyl-[acyl-carrier protein] dehydratase / trans-2-decenoyl-[acyl-carrier protein] isomerase: fabA; 3-hydroxyacyl-[acyl-carrier-protein] dehydratase: fabZ.
Step 20: trans-Dodec-2-enoyl-[acp] <=> Dodecanoyl-[acyl-carrier protein]. Dodecanoyl-[acyl-carrier protein] + NAD+ <=> trans-Dodec-2-enoyl-[acp] + NADH + H+ (R04724, EC 1.3.1.9). Catalysed by enoyl-[acyl-carrier protein] reductase I: fabI. Alternatively: Dodecanoyl-[acyl-carrier protein] + NADP+ <=> trans-Dodec-2-enoyl-[acp] + NADPH + H+ (R04725, EC 1.3.1.10). Catalysed by enoyl-[acyl-carrier protein] reductase I: fabI.
Step 21: Dodecanoyl-[acyl-carrier protein] + Malonyl-[acyl-carrier protein] <=> 3-Oxotetradecanoyl-[acp]. Dodecanoyl-[acyl-carrier protein] + Malonyl-[acyl-carrier protein] <=> 3-Oxotetradecanoyl-[acp] + CO2 + Acyl-carrier protein (R04726, EC 2.3.1.179, 2.3.1.41). Catalysed by 3-oxoacyl-[acyl-carrier-protein] synthase I: fabF_1, fabF_3, fabB; 3-oxoacyl-[acyl-carrier-protein] synthase II: fabF_2.
Step 22: 3-Oxotetradecanoyl-[acp] <=> (3R)-3-Hydroxytetradecanoyl-[acyl-carrier protein]. (3R)-3-Hydroxytetradecanoyl-[acyl-carrier protein] + NADP+ <=> 3-Oxotetradecanoyl-[acp] + NADPH + H+ (R04566, EC 1.1.1.100). Catalysed by 3-oxoacyl-[acyl-carrier protein] reductase: fabG_1, fabG_2.
Step 23: (3R)-3-Hydroxytetradecanoyl-[acyl-carrier protein] <=> trans-Tetradec-2-enoyl-[acp]. (3R)-3-Hydroxytetradecanoyl-[acyl-carrier protein] <=> trans-Tetradec-2-enoyl-[acp] + H2O (R04568, EC 4.2.1.59). Catalysed by 3-hydroxyacyl-[acyl-carrier protein] dehydratase / trans-2-decenoyl-[acyl-carrier protein] isomerase: fabA; 3-hydroxyacyl-[acyl-carrier-protein] dehydratase: fabZ.
Step 24: trans-Tetradec-2-enoyl-[acp] <=> Tetradecanoyl-[acp]. Tetradecanoyl-[acp] + NAD+ <=> trans-Tetradec-2-enoyl-[acp] + NADH + H+ (R04966, EC 1.3.1.9). Catalysed by enoyl-[acyl-carrier protein] reductase I: fabI. Alternatively: Tetradecanoyl-[acp] + NADP+ <=> trans-Tetradec-2-enoyl-[acp] + NADPH + H+ (R04967, EC 1.3.1.10). Catalysed by enoyl-[acyl-carrier protein] reductase I: fabI.
Step 25: Tetradecanoyl-[acp] + Malonyl-[acyl-carrier protein] <=> 3-Oxohexadecanoyl-[acp]. Tetradecanoyl-[acp] + Malonyl-[acyl-carrier protein] <=> 3-Oxohexadecanoyl-[acp] + CO2 + Acyl-carrier protein (R04968, EC 2.3.1.179, 2.3.1.41). Catalysed by 3-oxoacyl-[acyl-carrier-protein] synthase I: fabF_1, fabF_3, fabB; 3-oxoacyl-[acyl-carrier-protein] synthase II: fabF_2.
Step 26: 3-Oxohexadecanoyl-[acp] <=> (3R)-3-Hydroxypalmitoyl-[acyl-carrier protein]. (3R)-3-Hydroxypalmitoyl-[acyl-carrier protein] + NADP+ <=> 3-Oxohexadecanoyl-[acp] + NADPH + H+ (R04543, EC 1.1.1.100). Catalysed by 3-oxoacyl-[acyl-carrier protein] reductase: fabG_1, fabG_2.
Step 27: (3R)-3-Hydroxypalmitoyl-[acyl-carrier protein] <=> trans-Hexadec-2-enoyl-[acp]. (3R)-3-Hydroxypalmitoyl-[acyl-carrier protein] <=> trans-Hexadec-2-enoyl-[acp] + H2O (R04544, EC 4.2.1.59). Catalysed by 3-hydroxyacyl-[acyl-carrier protein] dehydratase / trans-2-decenoyl-[acyl-carrier protein] isomerase: fabA; 3-hydroxyacyl-[acyl-carrier-protein] dehydratase: fabZ.
Step 28: trans-Hexadec-2-enoyl-[acp] <=> Hexadecanoyl-[acp]. Hexadecanoyl-[acp] + NAD+ <=> trans-Hexadec-2-enoyl-[acp] + NADH + H+ (R04969, EC 1.3.1.9). Catalysed by enoyl-[acyl-carrier protein] reductase I: fabI. Alternatively: Hexadecanoyl-[acp] + NADP+ <=> trans-Hexadec-2-enoyl-[acp] + NADPH + H+ (R04970, EC 1.3.1.10). Catalysed by enoyl-[acyl-carrier protein] reductase I: fabI.

Tetrahydrofolate biosynthesis, GTP => THF (module M00126, complete in this genome)
Step 1: GTP <=> Formamidopyrimidine nucleoside triphosphate. GTP + H2O <=> Formamidopyrimidine nucleoside triphosphate (R00428, EC 3.5.4.16). Catalysed by GTP cyclohydrolase IA: folE (NCTC10977_01318).
Step 2: Formamidopyrimidine nucleoside triphosphate <=> 2,5-Diaminopyrimidine nucleoside triphosphate. Formamidopyrimidine nucleoside triphosphate + H2O <=> 2,5-Diaminopyrimidine nucleoside triphosphate + Formate (R05046, EC 3.5.4.16). Catalysed by GTP cyclohydrolase IA: folE.
Step 3: 2,5-Diaminopyrimidine nucleoside triphosphate <=> 2,5-Diamino-6-(5'-triphosphoryl-3',4'-trihydroxy-2'-oxopentyl)-amino-4-oxopyrimidine (R05048, EC 3.5.4.16). Catalysed by GTP cyclohydrolase IA: folE.
Step 4: 2,5-Diamino-6-(5'-triphosphoryl-3',4'-trihydroxy-2'-oxopentyl)-amino-4-oxopyrimidine <=> 7,8-Dihydroneopterin 3'-triphosphate. 7,8-Dihydroneopterin 3'-triphosphate + H2O <=> 2,5-Diamino-6-(5'-triphosphoryl-3',4'-trihydroxy-2'-oxopentyl)-amino-4-oxopyrimidine (R04639, EC 3.5.4.16). Catalysed by GTP cyclohydrolase IA: folE.
Step 5: 7,8-Dihydroneopterin 3'-triphosphate <=> Dihydroneopterin phosphate. 7,8-Dihydroneopterin 3'-triphosphate + H2O <=> Dihydroneopterin phosphate + Diphosphate (R04638, EC 3.6.1.67). Catalysed by dihydroneopterin triphosphate diphosphatase: nudB (NCTC10977_01882).
Step 6: Dihydroneopterin phosphate <=> 7,8-Dihydroneopterin. Reaction R04621. No gene is listed for this step.
Step 7: 7,8-Dihydroneopterin <=> 6-(Hydroxymethyl)-7,8-dihydropterin. 7,8-Dihydroneopterin <=> Glycolaldehyde + 6-(Hydroxymethyl)-7,8-dihydropterin (R03504, EC 4.1.2.25). Catalysed by 7,8-dihydroneopterin aldolase/epimerase/oxygenase: folB (NCTC10977_00875).
Step 8: 6-(Hydroxymethyl)-7,8-dihydropterin <=> 6-Hydroxymethyl-7,8-dihydropterin diphosphate. ATP + 6-(Hydroxymethyl)-7,8-dihydropterin <=> AMP + 6-Hydroxymethyl-7,8-dihydropterin diphosphate (R03503, EC 2.7.6.3). Catalysed by 2-amino-4-hydroxy-6-hydroxymethyldihydropteridine diphosphokinase: folK (NCTC10977_01309).
Step 9: From the product of step 7: 6-(Hydroxymethyl)-7,8-dihydropterin <=> Dihydropteroate. 6-(Hydroxymethyl)-7,8-dihydropterin + 4-Aminobenzoate <=> Dihydropteroate + H2O (R03066, EC 2.5.1.15). Catalysed by dihydropteroate synthase: folP (NCTC10977_01255).
Step 10: From the product of step 8: 6-Hydroxymethyl-7,8-dihydropterin diphosphate <=> Dihydropteroate. 6-Hydroxymethyl-7,8-dihydropterin diphosphate + 4-Aminobenzoate <=> Diphosphate + Dihydropteroate (R03067, EC 2.5.1.15). Catalysed by dihydropteroate synthase: folP.
Step 11: Dihydropteroate <=> Dihydrofolate. ATP + Dihydropteroate + L-Glutamate <=> ADP + Orthophosphate + Dihydrofolate (R02237, EC 6.3.2.12, 6.3.2.17). Catalysed by dihydrofolate synthase / folylpolyglutamate synthase: folC (NCTC10977_01365).
Step 12: Dihydrofolate <=> Tetrahydrofolate. Tetrahydrofolate + NAD+ <=> Dihydrofolate + NADH + H+ (R00936, EC 1.5.1.3). Catalysed by dihydrofolate reductase: dhfrIII (NCTC10977_00790). Alternatively: Tetrahydrofolate + NADP+ <=> Dihydrofolate + NADPH + H+ (R00939, EC 1.5.1.3). Catalysed by dihydrofolate reductase: dhfrIII.

De novo purine biosynthesis, PRPP + glutamine => IMP (module M00048, complete in this genome)
Step 1: 5-Phospho-alpha-D-ribose 1-diphosphate + L-Glutamine <=> 5-Phosphoribosylamine. 5-Phosphoribosylamine + Diphosphate + L-Glutamate <=> L-Glutamine + 5-Phospho-alpha-D-ribose 1-diphosphate + H2O (R01072, EC 2.4.2.14). Catalysed by amidophosphoribosyltransferase: purF (NCTC10977_01314).
Step 2: 5-Phosphoribosylamine <=> 5'-Phosphoribosylglycinamide. ATP + 5-Phosphoribosylamine + Glycine <=> ADP + Orthophosphate + 5'-Phosphoribosylglycinamide (R04144, EC 6.3.4.13). Catalysed by phosphoribosylamine---glycine ligase: purD (NCTC10977_01852).
Step 3: 5'-Phosphoribosylglycinamide <=> 5'-Phosphoribosyl-N-formylglycinamide. 10-Formyltetrahydrofolate + 5'-Phosphoribosylglycinamide <=> Tetrahydrofolate + 5'-Phosphoribosyl-N-formylglycinamide (R04325, EC 2.1.2.2). Catalysed by phosphoribosylglycinamide formyltransferase 1: purN (NCTC10977_00288). Alternatively: Formate + ATP + 5'-Phosphoribosylglycinamide <=> ADP + Orthophosphate + 5'-Phosphoribosyl-N-formylglycinamide (R06974, EC 6.3.1.21). Catalysed by phosphoribosylglycinamide formyltransferase 2: purT (NCTC10977_00503).
Step 4: 5'-Phosphoribosyl-N-formylglycinamide <=> 2-(Formamido)-N1-(5'-phosphoribosyl)acetamidine. ATP + 5'-Phosphoribosyl-N-formylglycinamide + L-Glutamine + H2O <=> ADP + Orthophosphate + 2-(Formamido)-N1-(5'-phosphoribosyl)acetamidine + L-Glutamate (R04463, EC 6.3.5.3). Catalysed by phosphoribosylformylglycinamidine synthase: purL (NCTC10977_00862).
Step 5: 2-(Formamido)-N1-(5'-phosphoribosyl)acetamidine <=> Aminoimidazole ribotide. ATP + 2-(Formamido)-N1-(5'-phosphoribosyl)acetamidine <=> ADP + Orthophosphate + Aminoimidazole ribotide (R04208, EC 6.3.3.1). Catalysed by phosphoribosylformylglycinamidine cyclo-ligase: purM (NCTC10977_00287).
Step 6: Aminoimidazole ribotide <=> 5-Carboxyamino-1-(5-phospho-D-ribosyl)imidazole. ATP + Aminoimidazole ribotide + HCO3- <=> ADP + Orthophosphate + 5-Carboxyamino-1-(5-phospho-D-ribosyl)imidazole (R07404, EC 6.3.4.18). Catalysed by 5-(carboxyamino)imidazole ribonucleotide synthase: purK (NCTC10977_01433).
Step 7: 5-Carboxyamino-1-(5-phospho-D-ribosyl)imidazole <=> 1-(5-Phospho-D-ribosyl)-5-amino-4-imidazolecarboxylate (R07405, EC 5.4.99.18). Catalysed by 5-(carboxyamino)imidazole ribonucleotide mutase: purE (NCTC10977_01432).
Step 8: 1-(5-Phospho-D-ribosyl)-5-amino-4-imidazolecarboxylate <=> 1-(5'-Phosphoribosyl)-5-amino-4-(N-succinocarboxamide)-imidazole. ATP + 1-(5-Phospho-D-ribosyl)-5-amino-4-imidazolecarboxylate + L-Aspartate <=> ADP + Orthophosphate + 1-(5'-Phosphoribosyl)-5-amino-4-(N-succinocarboxamide)-imidazole (R04591, EC 6.3.2.6). Catalysed by phosphoribosylaminoimidazole-succinocarboxamide synthase: purC (NCTC10977_01741).
Step 9: 1-(5'-Phosphoribosyl)-5-amino-4-(N-succinocarboxamide)-imidazole <=> 1-(5'-Phosphoribosyl)-5-amino-4-imidazolecarboxamide. 1-(5'-Phosphoribosyl)-5-amino-4-(N-succinocarboxamide)-imidazole <=> Fumarate + 1-(5'-Phosphoribosyl)-5-amino-4-imidazolecarboxamide (R04559, EC 4.3.2.2). Catalysed by adenylosuccinate lyase: purB (NCTC10977_00194).
Step 10: 1-(5'-Phosphoribosyl)-5-amino-4-imidazolecarboxamide <=> 1-(5'-Phosphoribosyl)-5-formamido-4-imidazolecarboxamide. 10-Formyltetrahydrofolate + 1-(5'-Phosphoribosyl)-5-amino-4-imidazolecarboxamide <=> Tetrahydrofolate + 1-(5'-Phosphoribosyl)-5-formamido-4-imidazolecarboxamide (R04560, EC 2.1.2.3). Catalysed by phosphoribosylaminoimidazolecarboxamide formyltransferase / IMP cyclohydrolase: purH (NCTC10977_01853).
Step 11: 1-(5'-Phosphoribosyl)-5-formamido-4-imidazolecarboxamide <=> IMP. IMP + H2O <=> 1-(5'-Phosphoribosyl)-5-formamido-4-imidazolecarboxamide (R01127, EC 3.5.4.10). Catalysed by phosphoribosylaminoimidazolecarboxamide formyltransferase / IMP cyclohydrolase: purH.

Pentose phosphate pathway (Pentose phosphate cycle) (module M00004, complete in this genome)
Step 1: beta-D-Glucose 6-phosphate <=> D-Glucono-1,5-lactone 6-phosphate. beta-D-Glucose 6-phosphate + NADP+ <=> D-Glucono-1,5-lactone 6-phosphate + NADPH + H+ (R02736, EC 1.1.1.363, 1.1.1.49). Catalysed by glucose-6-phosphate 1-dehydrogenase: zwf (NCTC10977_00539). Alternatively: beta-D-Glucose 6-phosphate + NAD+ <=> D-Glucono-1,5-lactone 6-phosphate + NADH + H+ (R10907, EC 1.1.1.363). Catalysed by glucose-6-phosphate 1-dehydrogenase: zwf.
Step 2: D-Glucono-1,5-lactone 6-phosphate <=> 6-Phospho-D-gluconate. D-Glucono-1,5-lactone 6-phosphate + H2O <=> 6-Phospho-D-gluconate (R02035, EC 3.1.1.31). Catalysed by 6-phosphogluconolactonase: pgl (NCTC10977_00540).
Step 3: 6-Phospho-D-gluconate <=> D-Ribulose 5-phosphate. 6-Phospho-D-gluconate + NADP+ <=> D-Ribulose 5-phosphate + CO2 + NADPH + H+ (R01528, EC 1.1.1.44). Catalysed by 6-phosphogluconate dehydrogenase: yqjI (NCTC10977_00544). Alternatively: 6-Phospho-D-gluconate + NAD+ <=> D-Ribulose 5-phosphate + CO2 + NADH + H+ (R10221, EC 1.1.1.343). Catalysed by 6-phosphogluconate dehydrogenase: yqjI.
Step 4: D-Ribulose 5-phosphate <=> D-Xylulose 5-phosphate (R01529, EC 5.1.3.1). Catalysed by ribulose-phosphate 3-epimerase: rpe (NCTC10977_00424).
Step 5: From the product of step 3: D-Ribulose 5-phosphate <=> D-Ribose 5-phosphate. D-Ribose 5-phosphate <=> D-Ribulose 5-phosphate (R01056, EC 5.3.1.6). Catalysed by ribose 5-phosphate isomerase A: rpiA (NCTC10977_00084).
Step 6: D-Ribose 5-phosphate + D-Xylulose 5-phosphate <=> Sedoheptulose 7-phosphate + D-Glyceraldehyde 3-phosphate. Sedoheptulose 7-phosphate + D-Glyceraldehyde 3-phosphate <=> D-Ribose 5-phosphate + D-Xylulose 5-phosphate (R01641, EC 2.2.1.1). Catalysed by transketolase: tktA (NCTC10977_00356).
Step 7: Sedoheptulose 7-phosphate + D-Glyceraldehyde 3-phosphate <=> D-Erythrose 4-phosphate + D-Fructose 6-phosphate (R08575, EC 2.2.1.2). Catalysed by transaldolase: talB (NCTC10977_00357).
Step 8: D-Erythrose 4-phosphate + D-Xylulose 5-phosphate <=> D-Fructose 6-phosphate + D-Glyceraldehyde 3-phosphate. D-Fructose 6-phosphate + D-Glyceraldehyde 3-phosphate <=> D-Erythrose 4-phosphate + D-Xylulose 5-phosphate (R01067, EC 2.2.1.1). Catalysed by transketolase: tktA.
Step 9: D-Fructose 6-phosphate <=> alpha-D-Glucose 6-phosphate. alpha-D-Glucose 6-phosphate <=> D-Fructose 6-phosphate (R13199, EC 5.3.1.9). Catalysed by glucose-6-phosphate isomerase: pgi (NCTC10977_01542).
Step 10: alpha-D-Glucose 6-phosphate <=> beta-D-Glucose 6-phosphate (R02739, EC 5.1.3.15, 5.3.1.9). Catalysed by glucose-6-phosphate 1-epimerase: yeaD (NCTC10977_01225); glucose-6-phosphate isomerase: pgi.

Valine/isoleucine biosynthesis, pyruvate => valine / 2-oxobutanoate => isoleucine (module M00019, complete in this genome)
Step 1: Pyruvate <=> (S)-2-Acetolactate. (S)-2-Acetolactate + CO2 <=> 2 Pyruvate (R00226, EC 2.2.1.6). Catalysed by acetolactate synthase I/II/III large subunit: ilvG (NCTC10977_00691), ilvI (NCTC10977_01516); acetolactate synthase I/III small subunit: ilvH (NCTC10977_01517); acetolactate synthase II small subunit: ilvM (NCTC10977_00690).
Step 2: (S)-2-Acetolactate <=> 3-Hydroxy-3-methyl-2-oxobutanoic acid (R05071, EC 1.1.1.86). Catalysed by ketol-acid reductoisomerase: ilvC (NCTC10977_00127).
Step 3: 3-Hydroxy-3-methyl-2-oxobutanoic acid => (R)-2,3-Dihydroxy-3-methylbutanoate. (R)-2,3-Dihydroxy-3-methylbutanoate + NADP+ <=> 3-Hydroxy-3-methyl-2-oxobutanoic acid + NADPH + H+ (R04440, EC 1.1.1.86). Catalysed by ketol-acid reductoisomerase: ilvC.
* Alternative to steps 2-3: (S)-2-Acetolactate => (R)-2,3-Dihydroxy-3-methylbutanoate. (R)-2,3-Dihydroxy-3-methylbutanoate + NADP+ <=> (S)-2-Acetolactate + NADPH + H+ (R04439, EC 1.1.1.86). Catalysed by ketol-acid reductoisomerase: ilvC.
Step 4: (R)-2,3-Dihydroxy-3-methylbutanoate <=> 3-Methyl-2-oxobutanoic acid. (R)-2,3-Dihydroxy-3-methylbutanoate <=> 3-Methyl-2-oxobutanoic acid + H2O (R04441, EC 4.2.1.9). Catalysed by dihydroxy-acid dehydratase: ilvD (NCTC10977_00688).
Step 5: 3-Methyl-2-oxobutanoic acid <=> L-Valine. L-Valine + 2-Oxoglutarate <=> 3-Methyl-2-oxobutanoic acid + L-Glutamate (R01214, EC 2.6.1.42). Catalysed by branched-chain amino acid aminotransferase: ilvE (NCTC10977_01575).
Step 6: New starting compound: 2-Oxobutanoate <=> (S)-2-Aceto-2-hydroxybutanoate. Pyruvate + 2-Oxobutanoate <=> (S)-2-Aceto-2-hydroxybutanoate + CO2 (R08648, EC 2.2.1.6). Catalysed by acetolactate synthase I/II/III large subunit: ilvG, ilvI; acetolactate synthase I/III small subunit: ilvH; acetolactate synthase II small subunit: ilvM.
Step 7: (S)-2-Aceto-2-hydroxybutanoate <=> (R)-3-Hydroxy-3-methyl-2-oxopentanoate (R05069, EC 1.1.1.86). Catalysed by ketol-acid reductoisomerase: ilvC.
Step 8: (R)-3-Hydroxy-3-methyl-2-oxopentanoate => (R)-2,3-Dihydroxy-3-methylpentanoate. (R)-2,3-Dihydroxy-3-methylpentanoate + NADP+ <=> (R)-3-Hydroxy-3-methyl-2-oxopentanoate + NADPH + H+ (R05068, EC 1.1.1.86). Catalysed by ketol-acid reductoisomerase: ilvC.
Step 9: (R)-2,3-Dihydroxy-3-methylpentanoate <=> (S)-3-Methyl-2-oxopentanoic acid. (R)-2,3-Dihydroxy-3-methylpentanoate <=> (S)-3-Methyl-2-oxopentanoic acid + H2O (R05070, EC 4.2.1.9). Catalysed by dihydroxy-acid dehydratase: ilvD.
Step 10: (S)-3-Methyl-2-oxopentanoic acid <=> L-Isoleucine. L-Isoleucine + 2-Oxoglutarate <=> (S)-3-Methyl-2-oxopentanoic acid + L-Glutamate (R02199, EC 2.6.1.42). Catalysed by branched-chain amino acid aminotransferase: ilvE.

KDO2-lipid A biosynthesis, Raetz pathway, LpxL-LpxM type (module M00060, complete in this genome)
Step 1: UDP-N-acetyl-alpha-D-glucosamine <=> UDP-3-O-(3-hydroxytetradecanoyl)-N-acetylglucosamine. (3R)-3-Hydroxytetradecanoyl-[acyl-carrier protein] + UDP-N-acetyl-alpha-D-glucosamine <=> Acyl-carrier protein + UDP-3-O-(3-hydroxytetradecanoyl)-N-acetylglucosamine (R04567, EC 2.3.1.129). Catalysed by UDP-N-acetylglucosamine acyltransferase: lpxA (NCTC10977_00779).
Step 2: UDP-3-O-(3-hydroxytetradecanoyl)-N-acetylglucosamine <=> UDP-3-O-(3-hydroxytetradecanoyl)-D-glucosamine. UDP-3-O-(3-hydroxytetradecanoyl)-N-acetylglucosamine + H2O <=> UDP-3-O-(3-hydroxytetradecanoyl)-D-glucosamine + Acetate (R04587, EC 3.5.1.108). Catalysed by UDP-3-O-[3-hydroxymyristoyl] N-acetylglucosamine deacetylase: lpxC (NCTC10977_00983).
Step 3: UDP-3-O-(3-hydroxytetradecanoyl)-D-glucosamine <=> UDP-2,3-bis(3-hydroxytetradecanoyl)glucosamine. UDP-3-O-(3-hydroxytetradecanoyl)-D-glucosamine + (3R)-3-Hydroxytetradecanoyl-[acyl-carrier protein] <=> UDP-2,3-bis(3-hydroxytetradecanoyl)glucosamine + Acyl-carrier protein (R04550, EC 2.3.1.191). Catalysed by UDP-3-O-[3-hydroxymyristoyl] glucosamine N-acyltransferase: lpxD (NCTC10977_00777).
Step 4: UDP-2,3-bis(3-hydroxytetradecanoyl)glucosamine <=> Lipid X. UDP-2,3-bis(3-hydroxytetradecanoyl)glucosamine + H2O <=> UMP + Lipid X (R04549, EC 3.6.1.54). Catalysed by UDP-2,3-diacylglucosamine hydrolase: lpxH (NCTC10977_00036).
Step 5: UDP-2,3-bis(3-hydroxytetradecanoyl)glucosamine + Lipid X <=> Lipid A disaccharide. UDP-2,3-bis(3-hydroxytetradecanoyl)glucosamine + Lipid X <=> UDP + Lipid A disaccharide (R04606, EC 2.4.1.182). Catalysed by lipid-A-disaccharide synthase: lpxB (NCTC10977_00780).
Step 6: Lipid A disaccharide <=> 2,3,2'3'-Tetrakis(3-hydroxytetradecanoyl)-D-glucosaminyl-1,6-beta-D-glucosamine 1,4'-bisphosphate. ATP + Lipid A disaccharide <=> ADP + 2,3,2'3'-Tetrakis(3-hydroxytetradecanoyl)-D-glucosaminyl-1,6-beta-D-glucosamine 1,4'-bisphosphate (R04657, EC 2.7.1.130). Catalysed by tetraacyldisaccharide 4'-kinase: lpxK (NCTC10977_01304).
Step 7: 2,3,2'3'-Tetrakis(3-hydroxytetradecanoyl)-D-glucosaminyl-1,6-beta-D-glucosamine 1,4'-bisphosphate <=> 3-Deoxy-D-manno-octulosonyl-lipid IV(A). 2,3,2'3'-Tetrakis(3-hydroxytetradecanoyl)-D-glucosaminyl-1,6-beta-D-glucosamine 1,4'-bisphosphate + CMP-3-deoxy-D-manno-octulosonate <=> 3-Deoxy-D-manno-octulosonyl-lipid IV(A) + CMP (R04658, EC 2.4.99.12). Catalysed by 3-deoxy-D-manno-octulosonic-acid transferase: waaA (NCTC10977_00649).
Step 8: 3-Deoxy-D-manno-octulosonyl-lipid IV(A) <=> KDO2-lipid IVA. 3-Deoxy-D-manno-octulosonyl-lipid IV(A) + CMP-3-deoxy-D-manno-octulosonate <=> KDO2-lipid IVA + CMP (R05074, EC 2.4.99.13). Catalysed by 3-deoxy-D-manno-octulosonic-acid transferase: waaA.
Step 9: KDO2-lipid IVA <=> Lauroyl-KDO2-lipid IV(A). Dodecanoyl-[acyl-carrier protein] + KDO2-lipid IVA <=> Lauroyl-KDO2-lipid IV(A) + Acyl-carrier protein (R05146, EC 2.3.1.241). Catalysed by Kdo2-lipid IVA lauroyltransferase/acyltransferase: htrB (NCTC10977_01596).
Step 10: Lauroyl-KDO2-lipid IV(A) <=> KDO2-lipid A. Tetradecanoyl-[acp] + Lauroyl-KDO2-lipid IV(A) <=> KDO2-lipid A + Acyl-carrier protein (R05075, EC 2.3.1.243). Catalysed by lauroyl-Kdo2-lipid IVA myristoyltransferase: msbB (NCTC10977_01147).

Methionine biosynthesis, aspartate => homoserine => methionine (module M00017, complete in this genome)
Step 1: L-Aspartate <=> 4-Phospho-L-aspartate. ATP + L-Aspartate <=> ADP + 4-Phospho-L-aspartate (R00480, EC 2.7.2.4). Catalysed by aspartate kinase: lysC (NCTC10977_01918); bifunctional aspartokinase / homoserine dehydrogenase 1: thrA (NCTC10977_00916).
Step 2: 4-Phospho-L-aspartate <=> L-Aspartate 4-semialdehyde. L-Aspartate 4-semialdehyde + Orthophosphate + NADP+ <=> 4-Phospho-L-aspartate + NADPH + H+ (R02291, EC 1.2.1.11). Catalysed by aspartate-semialdehyde dehydrogenase: asd (NCTC10977_00267).
Step 3: L-Aspartate 4-semialdehyde <=> L-Homoserine. L-Homoserine + NAD+ <=> L-Aspartate 4-semialdehyde + NADH + H+ (R01773, EC 1.1.1.3). Catalysed by bifunctional aspartokinase / homoserine dehydrogenase 1: thrA. Alternatively: L-Homoserine + NADP+ <=> L-Aspartate 4-semialdehyde + NADPH + H+ (R01775, EC 1.1.1.3). Catalysed by bifunctional aspartokinase / homoserine dehydrogenase 1: thrA.
Step 4: L-Homoserine <=> O-Succinyl-L-homoserine. Succinyl-CoA + L-Homoserine <=> CoA + O-Succinyl-L-homoserine (R01777, EC 2.3.1.46). Catalysed by homoserine O-acetyltransferase/O-succinyltransferase: metX (NCTC10977_01520).
Step 5: O-Succinyl-L-homoserine <=> L-Cystathionine. O-Succinyl-L-homoserine + L-Cysteine <=> L-Cystathionine + Succinate (R03260, EC 2.5.1.48). Catalysed by cystathionine gamma-synthase: metI_2 (NCTC10977_01922).
Step 6: From the product of step 3: L-Homoserine <=> O-Phospho-L-homoserine. ATP + L-Homoserine <=> ADP + O-Phospho-L-homoserine (R01771, EC 2.7.1.39). Catalysed by homoserine kinase: thrB (NCTC10977_00915).
Step 7: O-Phospho-L-homoserine <=> L-Cystathionine. Reaction R13363. No gene is listed for this step.
Step 8: L-Cystathionine <=> L-Homocysteine. L-Cystathionine + H2O <=> L-Homocysteine + Ammonia + Pyruvate (R01286, EC 4.4.1.13). Catalysed by cysteine-S-conjugate beta-lyase: metC (NCTC10977_01236).
Step 9: L-Homocysteine <=> L-Methionine. 5-Methyltetrahydrofolate + L-Homocysteine <=> Tetrahydrofolate + L-Methionine (R00946, EC 2.1.1.13). Catalysed by 5-methyltetrahydrofolate--homocysteine methyltransferase: metH (NCTC10977_01549). Alternatively: 5-Methyltetrahydropteroyltri-L-glutamate + L-Homocysteine <=> Tetrahydropteroyltri-L-glutamate + L-Methionine (R04405, EC 2.1.1.14). Catalysed by 5-methyltetrahydropteroyltriglutamate--homocysteine methyltransferase: metE (NCTC10977_01123).

Heme biosynthesis, plants and bacteria, glutamate => heme (module M00121, complete in this genome)
Step 1: L-Glutamate <=> L-Glutamyl-tRNA(Glu). tRNA(Glu) + L-Glutamate + ATP <=> L-Glutamyl-tRNA(Glu) + Diphosphate + AMP (R05578, EC 6.1.1.17). Catalysed by glutamyl-tRNA synthetase: gltX (NCTC10977_00840).
Step 2: L-Glutamyl-tRNA(Glu) <=> (S)-4-Amino-5-oxopentanoate. L-Glutamyl-tRNA(Glu) + NADPH + H+ <=> (S)-4-Amino-5-oxopentanoate + tRNA(Glu) + NADP+ (R04109, EC 1.2.1.70). Catalysed by glutamyl-tRNA reductase: hemA (NCTC10977_01172).
Step 3: (S)-4-Amino-5-oxopentanoate <=> 5-Aminolevulinate. 5-Aminolevulinate <=> (S)-4-Amino-5-oxopentanoate (R02272, EC 5.4.3.8). Catalysed by glutamate-1-semialdehyde 2,1-aminomutase: hemL (NCTC10977_01610).
Step 4: 5-Aminolevulinate <=> Porphobilinogen. 2 5-Aminolevulinate <=> Porphobilinogen + 2 H2O (R00036, EC 4.2.1.24). Catalysed by porphobilinogen synthase: hemB (NCTC10977_00526).
Step 5: Porphobilinogen <=> Hydroxymethylbilane. 4 Porphobilinogen + H2O <=> Hydroxymethylbilane + 4 Ammonia (R00084, EC 2.5.1.61). Catalysed by hydroxymethylbilane synthase: hemC (NCTC10977_00163).
Step 6: Hydroxymethylbilane <=> Uroporphyrinogen III. Hydroxymethylbilane <=> Uroporphyrinogen III + H2O (R03165, EC 4.2.1.75). Catalysed by uroporphyrinogen-III synthase: NCTC10977_00162.
Step 7: Uroporphyrinogen III <=> Coproporphyrinogen III. Uroporphyrinogen III <=> Coproporphyrinogen III + 4 CO2 (R03197, EC 4.1.1.37). Catalysed by uroporphyrinogen decarboxylase: hemE (NCTC10977_00324).
Step 8: Coproporphyrinogen III <=> Protoporphyrinogen IX. Coproporphyrinogen III + 2 S-Adenosyl-L-methionine <=> Protoporphyrinogen IX + 2 CO2 + 2 L-Methionine + 2 5'-Deoxyadenosine (R06895, EC 1.3.98.3). Catalysed by oxygen-independent coproporphyrinogen III oxidase: hemN (NCTC10977_00849).
Step 9: Protoporphyrinogen IX <=> Protoporphyrin. Protoporphyrinogen IX + 3 Quinone <=> Protoporphyrin + 3 Hydroquinone (R09489, EC 1.3.5.3). Catalysed by menaquinone-dependent protoporphyrinogen oxidase: hemG (NCTC10977_00244).
Step 10: Protoporphyrin <=> Heme. Protoporphyrin + Fe2+ <=> Heme + 2 H+ (R00310, EC 4.98.1.1). Catalysed by protoporphyrin/coproporphyrin ferrochelatase: hemH (NCTC10977_01719).

Pimeloyl-ACP biosynthesis, BioC-BioH pathway, malonyl-ACP => pimeloyl-ACP (module M00572, complete in this genome)
Step 1: Malonyl-[acyl-carrier protein] <=> Malonyl-[acp] methyl ester. S-Adenosyl-L-methionine + Malonyl-[acyl-carrier protein] <=> S-Adenosyl-L-homocysteine + Malonyl-[acp] methyl ester (R09543, EC 2.1.1.197). Catalysed by malonyl-CoA O-methyltransferase: bioC_2 (NCTC10977_00804).
Step 2: Malonyl-[acp] methyl ester <=> 3-Ketoglutaryl-[acp] methyl ester. Malonyl-[acp] methyl ester + Malonyl-[acyl-carrier protein] <=> 3-Ketoglutaryl-[acp] methyl ester + CO2 + Acyl-carrier protein (R10115, EC 2.3.1.179, 2.3.1.41). Catalysed by 3-oxoacyl-[acyl-carrier-protein] synthase I: fabF_1, fabF_3, fabB; 3-oxoacyl-[acyl-carrier-protein] synthase II: fabF_2.
Step 3: 3-Ketoglutaryl-[acp] methyl ester <=> 3-Hydroxyglutaryl-[acp] methyl ester. 3-Ketoglutaryl-[acp] methyl ester + NADPH + H+ <=> 3-Hydroxyglutaryl-[acp] methyl ester + NADP+ (R10116, EC 1.1.1.100). Catalysed by 3-oxoacyl-[acyl-carrier protein] reductase: fabG_1, fabG_2.
